One subsystem of Path2Models BMID000000141313, a genome-scale metabolic model of Xanthomonas oryzae pv. oryzae (strain MAFF 311018): 3 reactions and 4 genes.
The model assigns no subsystems; reactions are grouped by the KEGG pathway of their KEGG reaction, so a group may be only a fragment of its pathway. Arrows are two-way because the pipeline did not curate directions.

1. 4-(2-Aminoethyl)-1,2-benzenediol:oxygen oxidoreductase(deaminating)(flavin-containing), EC 1.4.3.21, 1.4.3.4, 1.4.3.6, 1.4.9.2
   H2O + dopamine + dioxygen ⇌ 3,4-dihydroxyphenylacetaldehyde + NH4(+) + hydrogen peroxide  (intracellular)
   Genes: XOO_1119

2. L-Tyrosine:oxygen oxidoreductase (deaminating), EC 1.4.3.2
   H(+) + H2O + dioxygen + L-tyrosine zwitterion ⇌ H(+) + NH4(+) + 3-(4-hydroxyphenyl)pyruvate + hydrogen peroxide  (intracellular)
   Genes: XOO_0017 or XOO_1122 or XOO_2120

3. L-tyrosine:2-oxoglutarate aminotransferase, EC 2.6.1.1, 2.6.1.5, 2.6.1.57, 2.6.1.9
   2-oxoglutarate + L-tyrosine zwitterion ⇌ 3-(4-hydroxyphenyl)pyruvate + L-glutamate  (intracellular)
   Genes: XOO_1122 or XOO_2120 or XOO_0017

Subsystem: Isoquinoline alkaloid biosynthesis